Cardiolipin Biosynthesis CL(i-13:0/20:0/25:0/a-25:0) (PW247976)

Organism: Homo sapiens
Category: Metabolic

Description
Cardiolipin (CL) is an important component of the inner mitochondrial membrane where it constitutes about 20% of the total lipid composition. It is essential for the optimal function of numerous enzymes that are involved in mitochondrial energy metabolism (Wikipedia). Cardiolipin biosynthesis occurs mainly in the mitochondria, but there also exists an alternative synthesis route for CDP-diacylglycerol that takes place in the endoplasmic reticulum. This second route may supplement this pathway. All membrane-localized enzymes are coloured dark green in the image. First, dihydroxyacetone phosphate (or glycerone phosphate) from glycolysis is used by the cytosolic enzyme glycerol-3-phosphate dehydrogenase [NAD(+)] to synthesize sn-glycerol 3-phosphate. Second, the mitochondrial outer membrane enzyme glycerol-3-phosphate acyltransferase esterifies an acyl-group to the sn-1 position of sn-glycerol 3-phosphate to form 1-acyl-sn-glycerol 3-phosphate (lysophosphatidic acid or LPA). Third, the enzyme 1-acyl-sn-glycerol-3-phosphate acyltransferase converts LPA into phosphatidic acid (PA or 1,2-diacyl-sn-glycerol 3-phosphate) by esterifying an acyl-group to the sn-2 position of the glycerol backbone. PA is then transferred to the inner mitochondrial membrane to continue cardiolipin synthesis. Fourth, magnesium-dependent phosphatidate cytidylyltransferase catalyzes the conversion of PA into CDP-diacylglycerol. Fifth, CDP-diacylglycerol--glycerol-3-phosphate 3-phosphatidyltransferase synthesizes phosphatidylglycerophosphate (PGP). Sixth, phosphatidylglycerophosphatase and protein-tyrosine phosphatase dephosphorylates PGP to form phosphatidylglycerol (PG). Last, cardiolipin synthase catalyzes the synthesis of cardiolipin by transferring a phosphatidyl group from a second CDP-diacylglycerol to PG. It requires a divalent metal cation cofactor.

Reactions among these elements
1. Dihydroxyacetone phosphate + NADH => Glycerol 3-phosphate + NAD; catalyst: Glycerol-3-phosphate dehydrogenase [NAD(+)], cytoplasmic (GPD1)
2. Isotridecanoyl-CoA + Glycerol 3-phosphate => Coenzyme A + LysoPA(i-13:0/0:0); catalyst: Glycerol-3-phosphate acyltransferase (GPAM)

Proteins
Glycerol-3-phosphate dehydrogenase [NAD(+)], cytoplasmic (GPD1, P21695); 1-Acyl-sn-glycerol-3-phosphate acyltransferase epsilon (AGPAT5, Q9NUQ2); Phosphatidate cytidylyltransferase 2 (CDS2, O95674); CDP-diacylglycerol--glycerol-3-phosphate 3-phosphatidyltransferase, mitochondrial (PGS1, Q32NB8); Phosphatidylglycerophosphatase and protein-tyrosine phosphatase 1 (PTPMT1, Q8WUK0); Cardiolipin synthase (CRLS1, Q9UJA2); Glycerol-3-phosphate acyltransferase

Genes in the diagram
GPAM

Metabolites
Coenzyme A; Cytidine monophosphate; Cytidine triphosphate; Dihydroxyacetone phosphate; Eicosanoyl-CoA; Glycerol 3-phosphate; Hydrogen Ion; Isotridecanoyl-CoA; LysoPA(i-13:0/0:0); NAD; NADH; PG(16:0/16:0); Phosphate; Pyrophosphate; Water

References
PMID 16678169, PMID 21173190, PMID 22409430, PMID 18238778, PMID 16460752